Starch and sucrose metabolism in Enterococcus faecalis str Symbioflor 1
Subsystem of AGORA2 Enterococcus faecalis str Symbioflor 1, a genome-scale metabolic model of Enterococcus faecalis str Symbioflor 1, version 2.01. It holds 20 reactions and 20 genes.

reaction | equation | compartment | EC | gene rule | PMID
1,4-beta-D-Glucan glucohydrolase | cellobiose + H2O -> 2 D-glucose | cytosol | 3.2.1.21 | EFS1_RS05525 or EFS1_RS07050 or EFS1_RS05550 or EFS1_RS04380 or WP_002388949.1 | -
D Glucose 1 phosphate D glucose 1 phosphate 6 phosphotransferase | 2 D-Glucose 1-phosphate + H+ <-> Alpha-D-Glucose 1,6-bisphosphate + D-glucose | cytosol | - | WP_002389690.1 | -
beta-glucosidase (methyl-alpha-D-glucoside) | H2O + alpha-Methyl-D-glucoside <-> D-glucose + methanol | cytosol | 3.2.1.21 | WP_002388949.1 or EFS1_RS04380 or EFS1_RS05550 or EFS1_RS07050 or EFS1_RS05525 | -
beta-glucosidase | H2O + beta-Methylglucoside <-> D-glucose + methanol | cytosol | 3.2.1.21 | EFS1_RS04380 or WP_002388949.1 or EFS1_RS05550 or EFS1_RS05525 or EFS1_RS07050 | -
Maltose phosphorylase | Maltose + phosphate <-> beta D-Glucose 1-phosphate + D-glucose | cytosol | 2.4.1.8 | (WP_002388931.1 or EFS1_RS04030) and unknown gene | -
alpha,alpha-Trehalose:orthophosphate beta-D-glucosyltransferase | phosphate + Trehalose <-> beta D-Glucose 1-phosphate + D-glucose | cytosol | 2.4.1.64 | unknown gene and (WP_002388931.1 or EFS1_RS04030) | -
Sucrose:sucrose 1F-beta-D-fructosyltransferase | 2 Sucrose <-> 1F-beta-D-Fructosylsucrose + D-glucose | cytosol | - | WP_002356538.1 or EFS1_RS10765 | -
Maltodextrin glucosidase (dextrin) | Dextrin + 5 H2O -> 6 D-glucose | cytosol | 3.2.1.20 | WP_002389169.1 | -
beta-fructofuranosidase | H2O + Sucrose 6-phosphate -> D-Fructose + D-Glucose 6-phosphate | cytosol | 3.2.1.26 | - | -
trehalose 6-phosphate:phosphate b-D-glucosyltransferase | phosphate + alpha,alpha-Trehalose 6-phosphate <-> D-Glucose 1-phosphate + D-Glucose 6-phosphate | cytosol | 2.4.1.216 | EFS1_RS13250 | -
3 phospho D glyceroyl phosphate alpha D glucose 1 phosphate 6 phosphotransferase | 3-Phospho-D-glyceroyl phosphate + D-Glucose 1-phosphate -> 3-Phospho-D-glycerate + Alpha-D-Glucose 1,6-bisphosphate | cytosol | - | EFS1_RS04515 | -
Isomaltose 6-alpha-D-glucanohydrolase | H2O + Isomaltose, Brachiose -> 2 D-glucose | cytosol | 3.2.1.10 | WP_002389169.1 | -
maltose-6-phosphate hydrolase | H2O + Maltose 6-phosphate -> D-Glucose 6-phosphate + D-glucose | cytosol | 3.2.1.122 | - | -
Maltodextrin glucosidase (maltoheptaose) | H2O + maltoheptaose -> D-glucose + Maltohexaose | cytosol | 3.2.1.1 | WP_002389169.1 | -
Maltodextrin glucosidase (maltohexaose) | H2O + Maltohexaose -> D-glucose + maltopentaose | cytosol | 3.2.1.1 | WP_002389169.1 | -
Maltodextrin glucosidase (maltopentaose) | H2O + maltopentaose -> D-glucose + Maltotetraose | cytosol | 3.2.1.1 | WP_002389169.1 | -
Maltodextrin glucosidase (maltotetraose) | H2O + Maltotetraose -> D-glucose + maltotriose | cytosol | 3.2.1.1 | WP_002389169.1 | -
Maltodextrin Glucosidase (Maltotriose) | H2O + maltotriose -> D-glucose + Maltose | cytosol | 3.2.1.20 | WP_002389169.1 | -
Alpha-Glucosidase | H2O + Maltose -> 2 D-glucose | cytosol | 3.2.1.20 | WP_002389169.1 or (EFS1_RS06095 or WP_002389053.1) or WP_002384461.1 | -
maltose O-acetyltransferase | Acetyl-CoA + Maltose <-> Acetyl-maltose + CoA | cytosol | 2.3.1.79 | EFS1_RS00960 or WP_002389702.1 or EFS1_RS04695 or EFS1_RS12280 | -